Reactions with no subsystem in Thiolapillus brandeum (part 2 of 2)
Subsystem of KBase model GCF_000828615.1, a genome-scale metabolic model of Thiolapillus brandeum. It holds 217 reactions and 189 genes.

105. 4-methyl-3-oxo-hexanoyl-ACP:NADP+ oxidoreductase, EC 1.1.1.0
   NADPH + H+ + 4-methyl-3-oxo-hexanoyl-ACP <=> NADP + 4-methyl-3-hydroxy-hexanoyl-ACP  (cytosol)
   Genes: TBH_RS04825 and TBH_RS07365 and TBH_RS05765 and TBH_RS04755

106. 4-methyl-3-hydroxy-hexanoyl-ACP hydro-lyase, EC 4.2.1.0
   4-methyl-3-hydroxy-hexanoyl-ACP => H2O + 4-methyl-trans-hex-2-enoyl-ACP  (cytosol)

107. 4-methyl-trans-hex-2-enoyl-ACP:NAD+ oxidoreductase (A-specific), EC 1.3.1.0
   NADH + H+ + 4-methyl-trans-hex-2-enoyl-ACP => NAD + 4-methyl-hexanoyl-ACP  (cytosol)
   Genes: TBH_RS03735

108. 4-methyl-hexanoyl-ACP:malonyl-[acyl-carrier-protein] C-acyltransferase (decarboxylating), EC 2.3.1.0
   Malonyl-acyl-carrierprotein- + 4-methyl-hexanoyl-ACP => CO2 + ACP + 6-methyl-3-oxo-octanoyl-ACP  (cytosol)
   Genes: TBH_RS07355 and TBH_RS07380

109. 6-methyl-3-oxo-octanoyl-ACP:NADP+ oxidoreductase, EC 1.1.1.0
   NADPH + H+ + 6-methyl-3-oxo-octanoyl-ACP <=> NADP + 6-methyl-3-hydroxy-octanoyl-ACP  (cytosol)
   Genes: TBH_RS04825 and TBH_RS07365 and TBH_RS05765 and TBH_RS04755

110. 6-methyl-3-hydroxy-octanoyl-ACP hydro-lyase, EC 4.2.1.0
   6-methyl-3-hydroxy-octanoyl-ACP => H2O + 6-methyl-trans-oct-2-enoyl-ACP  (cytosol)

111. 6-methyl-trans-oct-2-enoyl-ACP:NAD+ oxidoreductase (A-specific), EC 1.3.1.0
   NADH + H+ + 6-methyl-trans-oct-2-enoyl-ACP => NAD + 6-methyl-octanoyl-ACP  (cytosol)
   Genes: TBH_RS03735

112. 6-methyl-octanoyl-ACP:malonyl-[acyl-carrier-protein] C-acyltransferase (decarboxylating), EC 2.3.1.0
   Malonyl-acyl-carrierprotein- + 6-methyl-octanoyl-ACP => CO2 + ACP + 8-methyl-3-oxo-decanoyl-ACP  (cytosol)
   Genes: TBH_RS07355 and TBH_RS07380

113. 8-methyl-3-oxo-decanoyl-ACP:NADP+ oxidoreductase, EC 1.1.1.0
   NADPH + H+ + 8-methyl-3-oxo-decanoyl-ACP <=> NADP + 8-methyl-3-hydroxy-decanoyl-ACP  (cytosol)
   Genes: TBH_RS07365 and TBH_RS04825 and TBH_RS05765 and TBH_RS04755

114. 8-methyl-3-hydroxy-decanoyl-ACP hydro-lyase, EC 4.2.1.0
   8-methyl-3-hydroxy-decanoyl-ACP => H2O + 8-methyl-trans-dec-2-enoyl-ACP  (cytosol)

115. 8-methyl-trans-dec-2-enoyl-ACP:NAD+ oxidoreductase (A-specific), EC 1.3.1.0
   NADH + H+ + 8-methyl-trans-dec-2-enoyl-ACP => NAD + 8-methyl-decanoyl-ACP  (cytosol)
   Genes: TBH_RS03735

116. 8-methyl-decanoyl-ACP:malonyl-[acyl-carrier-protein] C-acyltransferase (decarboxylating), EC 2.3.1.0
   Malonyl-acyl-carrierprotein- + 8-methyl-decanoyl-ACP => CO2 + ACP + 10-methyl-3-oxo-dodecanoyl-ACP  (cytosol)
   Genes: TBH_RS07355 and TBH_RS07380

117. 10-methyl-3-oxo-dodecanoyl-ACP:NADP+ oxidoreductase, EC 1.1.1.0
   NADPH + H+ + 10-methyl-3-oxo-dodecanoyl-ACP <=> NADP + 10-methyl-3-hydroxy-dodecanoyl-ACP  (cytosol)
   Genes: TBH_RS04825 and TBH_RS07365 and TBH_RS05765 and TBH_RS04755

118. 10-methyl-3-hydroxy-dodecanoyl-ACP hydro-lyase, EC 4.2.1.0
   10-methyl-3-hydroxy-dodecanoyl-ACP => H2O + 10-methyl-trans-dodec-2-enoyl-ACP  (cytosol)

119. 10-methyl-trans-dodec-2-enoyl-ACP:NAD+ oxidoreductase (A-specific), EC 1.3.1.0
   NADH + H+ + 10-methyl-trans-dodec-2-enoyl-ACP => NAD + 10-methyl-dodecanoyl-ACP  (cytosol)
   Genes: TBH_RS03735

120. 10-methyl-dodecanoyl-ACP:malonyl-[acyl-carrier-protein] C-acyltransferase (decarboxylating), EC 2.3.1.0
   Malonyl-acyl-carrierprotein- + 10-methyl-dodecanoyl-ACP => CO2 + ACP + 12-methyl-3-oxo-tetra-decanoyl-ACP  (cytosol)
   Genes: TBH_RS07355 and TBH_RS07380

121. 12-methyl-3-oxo-tetra-decanoyl-ACP:NADP+ oxidoreductase, EC 1.1.1.0
   NADPH + H+ + 12-methyl-3-oxo-tetra-decanoyl-ACP <=> NADP + 12-methyl-3-hydroxy-tetra-decanoyl-ACP  (cytosol)
   Genes: TBH_RS07365 and TBH_RS04825 and TBH_RS04755 and TBH_RS05765

122. 12-methyl-3-hydroxy-tetra-decanoyl-ACP hydro-lyase, EC 4.2.1.0
   12-methyl-3-hydroxy-tetra-decanoyl-ACP => H2O + 12-methyl-trans-tetra-dec-2-enoyl-ACP  (cytosol)

123. 12-methyl-trans-tetra-dec-2-enoyl-ACP:NAD+ oxidoreductase (A-specific), EC 1.3.1.0
   NADH + H+ + 12-methyl-trans-tetra-dec-2-enoyl-ACP => NAD + 12-methyl-tetra-decanoyl-ACP  (cytosol)
   Genes: TBH_RS03735

124. 12-methyl-tetra-decanoyl-ACP:malonyl-[acyl-carrier-protein] C-acyltransferase (decarboxylating), EC 2.3.1.0
   Malonyl-acyl-carrierprotein- + 12-methyl-tetra-decanoyl-ACP => CO2 + ACP + 14-methyl-3-oxo-hexa-decanoyl-ACP  (cytosol)
   Genes: TBH_RS07355 and TBH_RS07380

125. 14-methyl-3-oxo-hexa-decanoyl-ACP:NADP+ oxidoreductase, EC 1.1.1.0
   NADPH + H+ + 14-methyl-3-oxo-hexa-decanoyl-ACP <=> NADP + 14-methyl-3-hydroxy-hexa-decanoyl-ACP  (cytosol)
   Genes: TBH_RS07365 and TBH_RS04825 and TBH_RS04755 and TBH_RS05765

126. 14-methyl-3-hydroxy-hexa-decanoyl-ACP hydro-lyase, EC 4.2.1.0
   14-methyl-3-hydroxy-hexa-decanoyl-ACP => H2O + 14-methyl-trans-hexa-dec-2-enoyl-ACP  (cytosol)

127. 14-methyl-trans-hexa-dec-2-enoyl-ACP:NAD+ oxidoreductase (A-specific), EC 1.3.1.0
   NADH + H+ + 14-methyl-trans-hexa-dec-2-enoyl-ACP => NAD + 14-methyl-hexa-decanoyl-ACP  (cytosol)
   Genes: TBH_RS03735

128. anteisoheptadecanoyl-lipoteichoic acid synthesis (n=24), linked, N-acetylglucosamine substituted, EC 2.7.8.-
   24 UDP-N-acetylglucosamine + Anteisoheptadecanoyllipoteichoic acid (n=24), linked, unsubstituted <=> 24 UDP + Anteisoheptadecanoyllipoteichoic acid (n=24), linked, N-acetyl-D-glucosamine  (cytosol)
   Genes: TBH_RS03740 and TBH_RS02455

129. citrate hydroxymutase, EC 4.2.1.3
   Citrate <=> Isocitrate  (cytosol)
   Genes: TBH_RS08745
   KEGG R01324

130. DNA replication
   => DNA replication  (cytosol)
   Genes: TBH_RS07870 and TBH_RS10685 and TBH_RS08480 and TBH_RS07400 and TBH_RS06185 and TBH_RS02020 and TBH_RS02095 and TBH_RS12340 and TBH_RS11035 and TBH_RS00010 and TBH_RS05145 and TBH_RS00250 and TBH_RS06170 and TBH_RS00020 and TBH_RS06000 and TBH_RS04365 and TBH_RS13910 and TBH_RS14135 and TBH_RS06140 and TBH_RS05150 and TBH_RS00005 and TBH_RS05015

131. rxn12008, EC 2.5.1.-
   Isopentenyldiphosphate + all-trans-Heptaprenyl diphosphate => PPi + H+ + Farnesylfarnesylgeraniol  (cytosol)
   Genes: TBH_RS05035
   KEGG R05611

132. aminopeptidase, EC 3.4.13.18
   H2O + gly-asp-L <=> Glycine + L-Aspartate  (cytosol)
   Genes: TBH_RS05920 or TBH_RS07910 or (TBH_RS06145 and TBH_RS12595)

133. Gly-Phe aminopeptidase, EC 3.4.11.2
   H2O + Gly-Phe <=> Glycine + L-Phenylalanine  (cytosol)
   Genes: TBH_RS05920 or TBH_RS07910 or (TBH_RS06145 and TBH_RS12595)

134. aminopeptidase, EC 3.4.13.18
   H2O + L-alanylglycine <=> Glycine + L-Alanine  (cytosol)
   Genes: TBH_RS05920 or TBH_RS07910 or (TBH_RS06145 and TBH_RS12595)

135. Gly-Try aminopeptidase, EC 3.4.11.2
   H2O + Gly-Tyr <=> Glycine + L-Tyrosine  (cytosol)
   Genes: TBH_RS05920 or TBH_RS07910 or (TBH_RS06145 and TBH_RS12595)

136. aminopeptidase, EC 3.4.13.18
   H2O + Gly-Gln <=> Glycine + L-Glutamine  (cytosol)
   Genes: TBH_RS05920 or TBH_RS07910 or (TBH_RS06145 and TBH_RS12595)

137. Gly-Cys aminopeptidase, EC 3.4.11.2
   H2O + Gly-Cys <=> Glycine + L-Cysteine  (cytosol)
   Genes: TBH_RS05920 or TBH_RS07910 or (TBH_RS06145 and TBH_RS12595)

138. methionyl aminopeptidase
   H2O + gly-glu-L <=> L-Glutamate + Glycine  (cytosol)
   Genes: TBH_RS05920 or TBH_RS07910 or (TBH_RS06145 and TBH_RS12595)

139. 10-Formyltetrahydrofolate:L-glutamate ligase (ADP-forming), EC 6.3.2.12, 6.3.2.17
   ATP + L-Glutamate + 10-Formyltetrahydrofolate => ADP + Phosphate + H+ + 10-Formyl-THF-L-glutamate  (cytosol)
   Genes: TBH_RS06640
   KEGG R01654

140. methionyl aminopeptidase
   H2O + ala-L-glu-L <=> L-Glutamate + L-Alanine  (cytosol)
   Genes: TBH_RS05920 or TBH_RS07910 or (TBH_RS06145 and TBH_RS12595)

141. 4-Hydroxy-L-glutamate:2-oxoglutarate aminotransferase, EC 2.6.1.23
   2-Oxoglutarate + 4-Hydroxy-L-glutamate <=> L-Glutamate + 4-Hydroxy-2-oxoglutarate  (cytosol)
   Genes: TBH_RS08955 and TBH_RS07660
   KEGG R03266

142. gamma-glutamyltranspeptidase family protein, EC 2.3.2.2
   L-Glutamate + H+ + L-3-Cyanoalanine => H2O + CO2 + gamma-Glutamyl-3-aminopropiononitrile  (cytosol)
   Genes: TBH_RS10555

143. Hydrogenobyrinate  <=> Hydrogenobyrinate a,c diamide
   H2O + 2 ATP + 2 L-Glutamine + Hydrogenobyrinate <=> 2 ADP + PPi + 2 L-Glutamate + H+ + Hydrogenobyrinate diamide  (cytosol)
   Genes: TBH_RS03325

144. methionyl aminopeptidase
   H2O + ala-L-Thr-L <=> L-Alanine + L-Threonine  (cytosol)
   Genes: TBH_RS05920 or TBH_RS07910 or (TBH_RS06145 and TBH_RS12595)

145. aminopeptidase, EC 3.4.13.18
   H2O + Ala-Gln <=> L-Alanine + L-Glutamine  (cytosol)
   Genes: TBH_RS05920 or TBH_RS07910 or (TBH_RS06145 and TBH_RS12595)

146. aminopeptidase, EC 3.4.13.18
   H2O + ala-L-asp-L <=> L-Alanine + L-Aspartate  (cytosol)
   Genes: TBH_RS05920 or TBH_RS07910 or (TBH_RS06145 and TBH_RS12595)

147. aminopeptidase, EC 3.4.13.18
   H2O + Ala-His <=> L-Alanine + L-Histidine  (cytosol)
   Genes: TBH_RS05920 or TBH_RS07910 or (TBH_RS06145 and TBH_RS12595)

148. methionyl aminopeptidase
   H2O + H+ + met-L-ala-L <=> L-Alanine + L-Methionine  (cytosol)
   Genes: TBH_RS05920 or TBH_RS07910 or (TBH_RS06145 and TBH_RS12595)

149. aminopeptidase, EC 3.4.13.18
   H2O + Gly-Met <=> Glycine + L-Methionine  (cytosol)
   Genes: TBH_RS05920 or TBH_RS07910 or (TBH_RS06145 and TBH_RS12595)

150. Gly-Leu aminopeptidase, EC 3.4.11.2
   H2O + Gly-Leu <=> Glycine + L-Leucine  (cytosol)
   Genes: TBH_RS05920 or TBH_RS07910 or (TBH_RS06145 and TBH_RS12595)

151. methionyl aminopeptidase
   H2O + gly-asn-L <=> Glycine + L-Asparagine  (cytosol)
   Genes: TBH_RS05920 or TBH_RS07910 or (TBH_RS06145 and TBH_RS12595)

152. Methyltransferase, EC 2.1.1.-
   S-Adenosyl-homocysteine + H+ + 5-Methyltetrahydropteroyltri-L-glutamate <=> S-Adenosyl-L-methionine + Tetrahydropteroyltri-L-glutamate  (cytosol)
   Genes: TBH_RS13140

153. Spermidine synthase
   S-Adenosyl-L-methionine + Putrescine => CO2 + 5-Methylthioadenosine + Spermidine  (cytosol)

154. S-Adenosyl-L-methionine hydrolase, EC 3.3.1.2
   H+ + 5-Methylthioadenosine + L-Homoserine => H2O + S-Adenosyl-L-methionine  (cytosol)
   KEGG R00175

155. NAD kinase (dTTP), EC 2.7.1.23
   NAD + TTP <=> NADP + H+ + dTDP  (cytosol)
   Genes: TBH_RS07830

156. palmitoyl-lipoteichoic acid synthesis (n=24), linked, N-acetylglucosamine substituted, EC 2.7.8.-
   24 UDP-N-acetylglucosamine + Palmitoyllipoteichoic acid (n=24), linked, unsubstituted <=> 24 UDP + Palmitoyllipoteichoic acid (n=24), linked, N-acetyl-D-glucosamine  (cytosol)
   Genes: TBH_RS03740 and TBH_RS02455

157. methionyl aminopeptidase
   H2O + gly-pro-L => Glycine + L-Proline  (cytosol)
   Genes: TBH_RS05920 or TBH_RS07910 or (TBH_RS06145 and TBH_RS12595)

158. (S)-2-methylbutanoyl-CoA:oxygen 2,3-oxidoreductase, EC 1.3.99.2
   O2 + 2 2-Methylbutyryl-CoA => 2 H2O + 2 Tiglyl-CoA  (cytosol)
   Genes: TBH_RS09035

159. FACOAL150(anteiso), EC 6.2.1.3
   ATP + CoA + fa4 => PPi + AMP + fa4coa  (cytosol)
   Genes: TBH_RS12975 and TBH_RS11845 and TBH_RS06415 and TBH_RS09050 and TBH_RS02435

160. pyruvate ferredoxin oxidoreductase, EC 1.2.7.1
   CO2 + Acetyl-CoA + H+ + Reducedferredoxin <=> CoA + Pyruvate + Oxidizedferredoxin  (cytosol)
   Genes: TBH_RS04610 and TBH_RS04140

161. 2-Acetolactate pyruvate-lyase (carboxylating), EC 2.2.1.6
   TPP + ALCTT <=> Pyruvate + 2-Hydroxyethyl-ThPP  (cytosol)
   Genes: TBH_RS09245 and TBH_RS09480 and TBH_RS09475
   KEGG R03050

162. (S)-2-Aceto-2-hydroxybutanoate pyruvate-lyase (carboxylating), EC 2.2.1.6
   2-Oxobutyrate + 2-Hydroxyethyl-ThPP <=> TPP + 2-Aceto-2-hydroxybutanoate  (cytosol)
   Genes: TBH_RS09245 and TBH_RS09480 and TBH_RS09475
   KEGG R04673

163. anteisopentadecanoyl-lipoteichoic acid synthesis (n=24), linked, N-acetylglucosamine substituted, EC 2.7.8.-
   24 UDP-N-acetylglucosamine + Anteisopentadecanoyllipoteichoic acid (n=24), linked, unsubstituted <=> 24 UDP + Anteisopentadecanoyllipoteichoic acid (n=24), linked, N-acetyl-D-glucosamine  (cytosol)
   Genes: TBH_RS03740 and TBH_RS02455

164. NCAIR synthetase and NCAIR mutase
   ATP + H2CO3 + AIR => ADP + Phosphate + H+ + 5'-Phosphoribosyl-4-carboxy-5-aminoimidazole  (cytosol)
   Genes: TBH_RS08515 and TBH_RS08520

165. 14-methyl-trans-pentadec-2-enoyl-ACP:NAD+ oxidoreductase (A-specific), EC 1.3.1.0
   NADH + H+ + 14-methyl-trans-pentadec-2-enoyl-ACP => NAD + 14-methyl-pentadecanoyl-ACP  (cytosol)
   Genes: TBH_RS03735

166. 4-amino-5-hydroxymethyl-2-methylpyrimidine synthetase
   H2O + AIR <=> 0.5 O2 + Phosphate + H+ + Glycolaldehyde + Toxopyrimidine  (cytosol)
   Genes: TBH_RS14650

167. Acetyl-CoA:carbon-dioxide ligase (ADP-forming), EC 6.4.1.2
   Acetyl-CoA + Carboxybiotin-carboxyl-carrier protein => Malonyl-CoA + Holo-[carboxylase]  (cytosol)
   Genes: TBH_RS06635 and TBH_RS06005
   KEGG R04386

168. 10-methyl-trans-undec-2-enoyl-ACP:NAD+ oxidoreductase (A-specific), EC 1.3.1.0
   NADH + H+ + 10-methyl-trans-undec-2-enoyl-ACP => NAD + 10-methyl-undecanoyl-ACP  (cytosol)
   Genes: TBH_RS03735

169. 10-methyl-undecanoyl-ACP:malonyl-[acyl-carrier-protein] C-acyltransferase (decarboxylating), EC 2.3.1.0
   Malonyl-acyl-carrierprotein- + 10-methyl-undecanoyl-ACP => CO2 + ACP + 12-methyl-3-oxo-tridecanoyl-ACP  (cytosol)
   Genes: TBH_RS07355 and TBH_RS07380

170. 12-methyl-3-oxo-tridecanoyl-ACP:NADP+ oxidoreductase, EC 1.1.1.0
   NADPH + H+ + 12-methyl-3-oxo-tridecanoyl-ACP <=> NADP + 12-methyl-3-hydroxy-tridecanoyl-ACP  (cytosol)
   Genes: TBH_RS07365 and TBH_RS04825 and TBH_RS05765 and TBH_RS04755

171. 6-methyl-trans-hept-2-enoyl-ACP:NAD+ oxidoreductase (A-specific), EC 1.3.1.0
   NADH + H+ + 6-methyl-trans-hept-2-enoyl-ACP => NAD + 6-methyl-heptanoyl-ACP  (cytosol)
   Genes: TBH_RS03735

172. 6-methyl-heptanoyl-ACP:malonyl-[acyl-carrier-protein] C-acyltransferase (decarboxylating), EC 2.3.1.0
   Malonyl-acyl-carrierprotein- + 6-methyl-heptanoyl-ACP => CO2 + ACP + 8-methyl-3-oxo-nonanoyl-ACP  (cytosol)
   Genes: TBH_RS07355 and TBH_RS07380

173. 8-methyl-3-oxo-nonanoyl-ACP:NADP+ oxidoreductase, EC 1.1.1.0
   NADPH + H+ + 8-methyl-3-oxo-nonanoyl-ACP <=> NADP + 8-methyl-3-hydroxy-nonanoyl-ACP  (cytosol)
   Genes: TBH_RS04825 and TBH_RS07365 and TBH_RS05765 and TBH_RS04755

174. guanylate kinase (GMP:dATP)
   H+ + dATP + GMP <=> GDP + dADP  (cytosol)
   Genes: TBH_RS11965

175. RNA transcription
   => RNA transcription  (cytosol)
   Genes: TBH_RS01550 and TBH_RS07955 and TBH_RS09605 and TBH_RS11075 and TBH_RS01710 and TBH_RS10690 and TBH_RS14800 and TBH_RS01555 and TBH_RS14285 and TBH_RS12555 and TBH_RS05815

176. Ferrocytochrome-c:oxygen oxidoreductase, EC 1.7.2.1, 1.9.3.1
   O2 + 4 H+ + 4 Cytochrome c2+ <=> 2 H2O + 4 Cytochrome c3+  (cytosol)
   Genes: TBH_RS08620 or TBH_RS08610 or TBH_RS08605
   KEGG R00081

177. aldehyde dehydrogenase (aminoacetaldehyde, NAD)
   H2O + NAD + Aminoacetaldehyde => NADH + Glycine + 2 H+  (cytosol)
   Genes: TBH_RS05535

178. aminopeptidase, EC 3.4.13.18
   H2O + Ala-Leu => L-Alanine + L-Leucine  (cytosol)
   Genes: TBH_RS05920 or TBH_RS07910 or (TBH_RS06145 and TBH_RS12595)

179. FACOAL170(anteiso), EC 6.2.1.3
   ATP + CoA + fa12 => PPi + AMP + fa12coa  (cytosol)
   Genes: TBH_RS12975 and TBH_RS11845 and TBH_RS06415 and TBH_RS09050 and TBH_RS02435

180. 2-octaprenyl-6-methoxyphenol hydroxylase
   O2 + 2-Octaprenyl-6-methoxyphenol => H2O + 2-Octaprenyl-6-methoxy-1,4-benzoquinone  (cytosol)
   Genes: TBH_RS00725

181. Protein biosynthesis
   => Protein biosynthesis  (cytosol)
   Genes: TBH_RS06710 and TBH_RS01385 and TBH_RS07345 and TBH_RS00040 and TBH_RS06850 and TBH_RS09600 and TBH_RS01715 and TBH_RS13745 and TBH_RS06075 and TBH_RS05925 and TBH_RS01645 and TBH_RS01635 and TBH_RS01615 and TBH_RS06750 and TBH_RS01595 and TBH_RS07935 and TBH_RS14145 and TBH_RS06745 and TBH_RS01580 and TBH_RS05230 and TBH_RS01600 and TBH_RS08275 and TBH_RS10035 and TBH_RS09820 and TBH_RS11640 and TBH_RS01590 and TBH_RS05315 and TBH_RS05040 and TBH_RS06730 and TBH_RS01565 and TBH_RS01540 and TBH_RS01585 and TBH_RS06740 and TBH_RS10675 and TBH_RS01660 and TBH_RS01625 and TBH_RS05290 and TBH_RS01665 and TBH_RS01670 and TBH_RS00790 and TBH_RS01395 and TBH_RS05140 and TBH_RS01695 and TBH_RS01705 and TBH_RS01390 and TBH_RS01680 and TBH_RS00260 and TBH_RS01655 and TBH_RS01560 and TBH_RS01700 and TBH_RS10785 and TBH_RS01640 and TBH_RS01650 and TBH_RS09615 and TBH_RS01545 and TBH_RS02120 and TBH_RS01620 and TBH_RS05045 and TBH_RS09365 and TBH_RS06010 and TBH_RS01675 and TBH_RS06755 and TBH_RS01610 and TBH_RS00825 and TBH_RS09375 and TBH_RS00045 and TBH_RS01630 and TBH_RS01690 and TBH_RS05235 and TBH_RS09380 and TBH_RS01605 and TBH_RS14805 and TBH_RS01535 and TBH_RS06475 and TBH_RS00785

182. Adenosine 3',5'-bisphosphate 3'-phosphohydrolase, EC 3.1.3.7
   H2O + Adenosine 3-5-bisphosphate => Phosphate + AMP  (cytosol)
   Genes: TBH_RS01260
   KEGG R00188

183. 2-Acetolactate methylmutase, EC 5.4.99.3
   ALCTT <=> 2-Oxo-3-hydroxyisovalerate  (cytosol)
   Genes: TBH_RS09470
   KEGG R03052

184. 3-Oxooctodecanoyl-ACP:malonyl-[acyl-carrier-protein] C-acyltransferase (decarboxylating), EC 2.3.1.0
   hexadecanoyl-acp + Malonyl-acyl-carrierprotein- => CO2 + ACP + 3-Oxooctodecanoyl-ACP  (cytosol)
   Genes: TBH_RS07355 and TBH_RS07380

185. 3-Hydroxyoctodecanoyl-ACP:NADP+ oxidoreductase, EC 1.1.1.0
   NADPH + H+ + 3-Oxooctodecanoyl-ACP <=> NADP + 3-Hydroxyoctodecanoyl-ACP  (cytosol)
   Genes: TBH_RS04825 and TBH_RS07365 and TBH_RS05765 and TBH_RS04755

186. isopentadecanoyl-lipoteichoic acid synthesis (n=24), linked, N-acetylglucosamine substituted, EC 2.7.8.-
   24 UDP-N-acetylglucosamine + Isopentadecanoyllipoteichoic acid (n=24), linked, unsubstituted <=> 24 UDP + Isopentadecanoyllipoteichoic acid (n=24), linked, N-acetyl-D-glucosamine  (cytosol)
   Genes: TBH_RS03740 and TBH_RS02455

187. rxn04132
   H2O + 5-Hydroxyisourate => CO2 + H+ + (R)-Allantoin  (cytosol)
   KEGG R06063

188. isoheptadecanoyl-lipoteichoic acid synthesis (n=24), linked, N-acetylglucosamine substituted, EC 2.7.8.-
   24 UDP-N-acetylglucosamine + Isoheptadecanoyllipoteichoic acid (n=24), linked, unsubstituted <=> 24 UDP + Isoheptadecanoyllipoteichoic acid (n=24), linked, N-acetyl-D-glucosamine  (cytosol)
   Genes: TBH_RS03740 and TBH_RS02455

189. FACOAL140(ISO), EC 6.2.1.3
   ATP + CoA + fa1 => PPi + AMP + fa1coa  (cytosol)
   Genes: TBH_RS12975 and TBH_RS11845 and TBH_RS06415 and TBH_RS09050 and TBH_RS02435

190. 4-methyl-trans-pent-2-enoyl-ACP:NAD+ oxidoreductase (A-specific), EC 1.3.1.0
   NADH + H+ + 4-methyl-trans-pent-2-enoyl-ACP => NAD + 4-methyl-pentanoyl-ACP  (cytosol)
   Genes: TBH_RS03735

191. 4-methyl-pentanoyl-ACP:malonyl-[acyl-carrier-protein] C-acyltransferase (decarboxylating), EC 2.3.1.0
   Malonyl-acyl-carrierprotein- + 4-methyl-pentanoyl-ACP => CO2 + ACP + 6-methyl-3-oxo-heptanoyl-ACP  (cytosol)
   Genes: TBH_RS07355 and TBH_RS07380

192. 6-methyl-3-oxo-heptanoyl-ACP:NADP+ oxidoreductase, EC 1.1.1.0
   NADPH + H+ + 6-methyl-3-oxo-heptanoyl-ACP <=> NADP + 6-methyl-3-hydroxy-heptanoyl-ACP  (cytosol)
   Genes: TBH_RS07365 and TBH_RS04825 and TBH_RS05765 and TBH_RS04755

193. 12-methyl-trans-tridec-2-enoyl-ACP:NAD+ oxidoreductase (A-specific), EC 1.3.1.0
   NADH + H+ + 12-methyl-trans-tridec-2-enoyl-ACP => NAD + 12-methyl-tridecanoyl-ACP  (cytosol)
   Genes: TBH_RS03735

194. 12-methyl-tridecanoyl-ACP:malonyl-[acyl-carrier-protein] C-acyltransferase (decarboxylating), EC 2.3.1.0
   Malonyl-acyl-carrierprotein- + 12-methyl-tridecanoyl-ACP => CO2 + ACP + 14-methyl-3-oxo-pentadecanoyl-ACP  (cytosol)
   Genes: TBH_RS07355 and TBH_RS07380

195. 14-methyl-3-oxo-pentadecanoyl-ACP:NADP+ oxidoreductase, EC 1.1.1.0
   NADPH + H+ + 14-methyl-3-oxo-pentadecanoyl-ACP <=> NADP + 14-methyl-3-hydroxy-pentadecanoyl-ACP  (cytosol)
   Genes: TBH_RS07365 and TBH_RS04825 and TBH_RS05765 and TBH_RS04755

196. Glycerone phosphate phosphohydrolase (alkaline optimum), EC 3.1.3.1, 3.1.3.2
   H2O + Glycerone-phosphate => Phosphate + Glycerone  (cytosol)
   Genes: TBH_RS07685 and TBH_RS06950 and TBH_RS10250
   KEGG R01010

197. glycerol-3-phosphate: acyl-coa acyltransferase (16:0), EC 2.3.1.15
   H+ + Glycerol-3-phosphate + Palmitoyl-CoA => CoA + 1-hexadecanoyl-sn-glycerol 3-phosphate  (cytosol)
   Genes: TBH_RS10665 and TBH_RS07350

198. palmitoyl-1-acylglycerol-3-phosphate O-acyltransferase, EC 2.3.1.51
   Palmitoyl-CoA + 1-hexadecanoyl-sn-glycerol 3-phosphate => CoA + 1,2-dihexadecanoyl-sn-glycerol 3-phosphate  (cytosol)
   Genes: TBH_RS09525 and TBH_RS02785 and TBH_RS00025

199. FACOAL170(ISO), EC 6.2.1.3
   ATP + CoA + fa11 => PPi + AMP + fa11coa  (cytosol)
   Genes: TBH_RS12975 and TBH_RS11845 and TBH_RS06415 and TBH_RS09050 and TBH_RS02435

200. D-glucose-6-phosphate aldose-ketose-isomerase, EC 5.3.1.9
   D-glucose-6-phosphate <=> D-fructose-6-phosphate  (cytosol)
   Genes: TBH_RS11730
   KEGG R00771

201. stearoyl-lipoteichoic acid synthesis (n=24), linked, N-acetylglucosamine substituted, EC 2.7.8.-
   24 UDP-N-acetylglucosamine + Stearoyllipoteichoic acid (n=24), linked, unsubstituted <=> 24 UDP + Stearoyllipoteichoic acid (n=24), linked, N-acetyl-D-glucosamine  (cytosol)
   Genes: TBH_RS03740 and TBH_RS02455

202. FACOAL150(ISO), EC 6.2.1.3
   ATP + CoA + fa3 => PPi + AMP + fa3coa  (cytosol)
   Genes: TBH_RS12975 and TBH_RS11845 and TBH_RS06415 and TBH_RS09050 and TBH_RS02435

203. Dihydrolipoamide:NAD+ oxidoreductase, EC 1.8.1.4
   NAD + Dihydrolipoamide <=> NADH + H+ + Lipoamide  (cytosol)
   Genes: (TBH_RS09165 and TBH_RS07300) or TBH_RS05430
   KEGG R01698

204. isohexadecanoyl-lipoteichoic acid synthesis (n=24), linked, N-acetylglucosamine substituted, EC 2.7.8.-
   24 UDP-N-acetylglucosamine + Isohexadecanoyllipoteichoic acid (n=24), linked, unsubstituted <=> 24 UDP + Isohexadecanoyllipoteichoic acid (n=24), linked, N-acetyl-D-glucosamine  (cytosol)
   Genes: TBH_RS03740 and TBH_RS02455

205. 8-methyl-trans-non-2-enoyl-ACP:NAD+ oxidoreductase (A-specific), EC 1.3.1.0
   NADH + H+ + 8-methyl-trans-non-2-enoyl-ACP => NAD + 8-methyl-nonanoyl-ACP  (cytosol)
   Genes: TBH_RS03735

206. 8-methyl-nonanoyl-ACP:malonyl-[acyl-carrier-protein] C-acyltransferase (decarboxylating), EC 2.3.1.0
   Malonyl-acyl-carrierprotein- + 8-methyl-nonanoyl-ACP => CO2 + ACP + 10-methyl-3-oxo-undecanoyl-ACP  (cytosol)
   Genes: TBH_RS07355 and TBH_RS07380

207. 10-methyl-3-oxo-undecanoyl-ACP:NADP+ oxidoreductase, EC 1.1.1.0
   NADPH + H+ + 10-methyl-3-oxo-undecanoyl-ACP <=> NADP + 10-methyl-3-hydroxy-undecanoyl-ACP  (cytosol)
   Genes: TBH_RS07365 and TBH_RS04825 and TBH_RS04755 and TBH_RS05765

208. 1,4-alpha-glucan-branching enzyme
   Phosphate + Glycogen <=> Glucose-1-phosphate + glycogen(n-1)  (cytosol)
   Genes: TBH_RS11780 and TBH_RS09140

209. rxn04133
   H2O + 5-Hydroxyisourate => CO2 + H+ + Allantoin  (cytosol)
   KEGG R06064

210. Nitrogen:(NAD) oxidoreductase (N2O-forming), EC 1.7.99.6
   NADH + H+ + Nitrous oxide => H2O + NAD + N2  (cytosol)
   Genes: TBH_RS03185

211. myristoyl-lipoteichoic acid synthesis (n=24), linked, N-acetylglucosamine substituted, EC 2.7.8.-
   24 UDP-N-acetylglucosamine + Myristoyllipoteichoic acid (n=24), linked, unsubstituted <=> 24 UDP + Myristoyllipoteichoic acid (n=24), linked, N-acetyl-D-glucosamine  (cytosol)
   Genes: TBH_RS03740 and TBH_RS02455

212. protein-dithiol:NADP+ oxidoreductase, EC 1.8.1.8
   NADP + Protein dithiol <=> NADPH + H+ + Protein disulfide  (cytosol)
   Genes: TBH_RS00070
   KEGG R03914

213. trans-Octodec-2-enoyl-ACP:NAD+ oxidoreductase (A-specific), EC 1.3.1.0
   NADH + H+ + trans-Octodec-2-enoyl-ACP => NAD + Octodecanoyl-ACP  (cytosol)
   Genes: TBH_RS03735

214. 2-Methylpropanoyl-CoA:oxygen 2,3-oxidoreductase, EC 1.3.99.2
   O2 + 2 Isobutyryl-CoA => 2 H2O + 2 Methacrylyl-CoA  (cytosol)
   Genes: TBH_RS09035

215. isotetradecanoyl-lipoteichoic acid synthesis (n=24), linked, N-acetylglucosamine substituted, EC 2.7.8.-
   24 UDP-N-acetylglucosamine + Isotetradecanoyllipoteichoic acid (n=24), linked, unsubstituted <=> 24 UDP + Isotetradecanoyllipoteichoic acid (n=24), linked, N-acetyl-D-glucosamine  (cytosol)
   Genes: TBH_RS03740 and TBH_RS02455

216. peptide-methionine:thioredoxin-disulfide S-oxidoreductase, EC 1.8.4.12
   H2O + trdox + Peptide-L-methionine <=> trdrd + Peptide-L-methionine (R)-S-oxide  (cytosol)
   Genes: TBH_RS10175
   KEGG R07607

217. hydrogen peroxide reductase (thioredoxin), EC 1.11.1.-
   H2O2 + trdrd => 2 H2O + trdox  (cytosol)
   Genes: TBH_RS07325 and TBH_RS08905 and TBH_RS01285